blankName (QuantitativeBiology/ai-hackathon-humangem): Glycerolipid metabolism
Organism: Homo sapiens
76 reactions and 65 genes.

- glyceraldehyde + H+ + NADPH ⇌ glycerol + NADP+ in the cytosol. glycerol:NADP+ oxidoreductase (EC 1.1.1.1, 1.1.1.2, 1.1.1.21, 1.1.1.72), encoded by AKR1B1 or AKR1A1 or ADH6 or ADH1A or ADH7 or ADH1B or ADH5 or AKR1B10 or ADH4 or ADH1C. PMID 11716357, 6753936, 6815419, 8916913, 9693960.
- glyceraldehyde + H2O + NAD+ → glycerate + 2 H+ + NADH in the cytosol. D-Glyceraldehyde:NAD+ oxidoreductase (EC 1.2.1.3), encoded by ALDH3A2 or ALDH2 or ALDH1B1 or ALDH9A1 or ALDH7A1. PMID 12705826, 170276, 6189823, 6285247, 8155713.
- glycerol + NADP+ → glyceraldehyde + H+ + NADPH in the mitochondria. glycerol:NADP+ oxidoreductase (EC 1.1.1.1, 1.1.1.2, 1.1.1.21, 1.1.1.72), encoded by AKR1B1 or AKR1A1 or ADH6 or ADH1A or ADH7 or ADH1B or ADH5 or AKR1B10 or ADH4 or ADH1C. PMID 11716357, 6753936, 6815419, 8916913, 9693960.
- glyceraldehyde + H2O + NAD+ → glycerate + 2 H+ + NADH in the mitochondria. D-Glyceraldehyde:NAD+ oxidoreductase (EC 1.2.1.3), encoded by ALDH3A2 or ALDH2 or ALDH1B1 or ALDH9A1 or ALDH7A1. PMID 12705826, 170276, 6189823, 6285247, 8155713.
- H2O + PC-LD pool → 2-lysolecithin pool + H+ + fatty acid pool in the endoplasmic reticulum. phosphatidylcholine 2-acylhydrolase (EC 3.1.1.4), encoded by PLA2G10 or PLA2G3 or PLA2G4C or PLA2G4A or PLA2G2D or PLA2G12A or PLA2G5 or PLA2G2F or PLA2G4D or PLB1 or PLA2G4F or PLA2G1B or PLAAT3 or PLA2G6 or PLA2G4E or PLA2G2A or PLA2G2E or PLA2G4B. PMID 11275266, 14744027, 7356635.
- lauroyl-CoA + sn-glycerol-3-phosphate → 1-acylglycerol-3P-laur + CoA in the cytosol. MAR00486 (EC 2.3.1.15), encoded by GPAM or GPAT3 or GPAT4 or GPAT2. PMID 12573444, 17170135, 17389595.
- sn-glycerol-3-phosphate + tridecanoyl-CoA → 1-acylglycerol-3P-tridec + CoA in the cytosol. MAR00487 (EC 2.3.1.15), encoded by GPAM or GPAT3 or GPAT4 or GPAT2. PMID 12573444, 17170135, 17389595.
- myristoyl-CoA + sn-glycerol-3-phosphate → 1-acylglycerol-3P-myrist + CoA in the cytosol. MAR00488 (EC 2.3.1.15), encoded by GPAM or GPAT3 or GPAT4 or GPAT2. PMID 12573444, 17170135, 17389595.
- (9E)-tetradecenoyl-CoA + sn-glycerol-3-phosphate → 1-acylglycerol-3P-9-tetrade + CoA in the cytosol. MAR00489 (EC 2.3.1.15), encoded by GPAM or GPAT3 or GPAT4 or GPAT2. PMID 12573444, 17170135, 17389595.
- (7Z)-tetradecenoyl-CoA + sn-glycerol-3-phosphate → 1-acylglycerol-3P-7-tetrade + CoA in the cytosol. MAR00490 (EC 2.3.1.15), encoded by GPAM or GPAT3 or GPAT4 or GPAT2. PMID 12573444, 17170135, 17389595.
- 5-tetradecenoyl-CoA + sn-glycerol-3-phosphate → 1-acylglycerol-3P-5-tetrade + CoA in the cytosol. MAR00491 (EC 2.3.1.15), encoded by GPAM or GPAT3 or GPAT4 or GPAT2. PMID 12573444, 17170135, 17389595.
- pentadecanoyl-CoA + sn-glycerol-3-phosphate → 1-acylglycerol-3P-pentade + CoA in the cytosol. MAR00492 (EC 2.3.1.15), encoded by GPAM or GPAT3 or GPAT4 or GPAT2. PMID 12573444, 17170135, 17389595.
- palmitoyl-CoA + sn-glycerol-3-phosphate → 1-acylglycerol-3P-palm + CoA in the cytosol. MAR00493 (EC 2.3.1.15), encoded by GPAM or GPAT3 or GPAT4 or GPAT2. PMID 12573444, 17170135, 17389595.
- palmitoleoyl-CoA + sn-glycerol-3-phosphate → 1-acylglycerol-3P-palmn + CoA in the cytosol. MAR00494 (EC 2.3.1.15), encoded by GPAM or GPAT3 or GPAT4 or GPAT2. PMID 12573444, 17170135, 17389595.
- 7-hexadecenoyl-CoA + sn-glycerol-3-phosphate → 1-acylglycerol-3P-7-hexade + CoA in the cytosol. MAR00495 (EC 2.3.1.15), encoded by GPAM or GPAT3 or GPAT4 or GPAT2. PMID 12573444, 17170135, 17389595.
- heptadecanoyl-CoA + sn-glycerol-3-phosphate → 1-acylglycerol-3P-heptade + CoA in the cytosol. MAR00496 (EC 2.3.1.15), encoded by GPAM or GPAT3 or GPAT4 or GPAT2. PMID 12573444, 17170135, 17389595.
- (10Z)-heptadecenoyl-CoA + sn-glycerol-3-phosphate → 1-acylglycerol-3P-10-heptade + CoA in the cytosol. MAR00497 (EC 2.3.1.15), encoded by GPAM or GPAT3 or GPAT4 or GPAT2. PMID 12573444, 17170135, 17389595.
- 9-heptadecenoyl-CoA + sn-glycerol-3-phosphate → 1-acylglycerol-3P-9-heptade + CoA in the cytosol. MAR00498 (EC 2.3.1.15), encoded by GPAM or GPAT3 or GPAT4 or GPAT2. PMID 12573444, 17170135, 17389595.
- sn-glycerol-3-phosphate + stearoyl-CoA → 1-acylglycerol-3P-stea + CoA in the cytosol. MAR00499 (EC 2.3.1.15), encoded by GPAM or GPAT3 or GPAT4 or GPAT2. PMID 12573444, 17170135, 17389595.
- (13Z)-octadecenoyl-CoA + sn-glycerol-3-phosphate → 1-acylglycerol-3P-13-octade + CoA in the cytosol. MAR00500 (EC 2.3.1.15), encoded by GPAM or GPAT3 or GPAT4 or GPAT2. PMID 12573444, 17170135, 17389595.
- cis-vaccenoyl-CoA + sn-glycerol-3-phosphate → 1-acylglycerol-3P-cis-vac + CoA in the cytosol. MAR00501 (EC 2.3.1.15), encoded by GPAM or GPAT3 or GPAT4 or GPAT2. PMID 12573444, 17170135, 17389595.
- oleoyl-CoA + sn-glycerol-3-phosphate → 1-acylglycerol-3P-ol + CoA in the cytosol. MAR00502 (EC 2.3.1.15), encoded by GPAM or GPAT3 or GPAT4 or GPAT2. PMID 12573444, 17170135, 17389595.
- (9E)-octadecenoyl-CoA + sn-glycerol-3-phosphate → 1-acylglycerol-3P-9-octade + CoA in the cytosol. MAR00503 (EC 2.3.1.15), encoded by GPAM or GPAT3 or GPAT4 or GPAT2. PMID 12573444, 17170135, 17389595.
- (7Z)-octadecenoyl-CoA + sn-glycerol-3-phosphate → 1-acylglycerol-3P-7-octade + CoA in the cytosol. MAR00504 (EC 2.3.1.15), encoded by GPAM or GPAT3 or GPAT4 or GPAT2. PMID 12573444, 17170135, 17389595.
- (6Z,9Z)-octadecadienoyl-CoA + sn-glycerol-3-phosphate → 1-acylglycerol-3P-6,9-octa + CoA in the cytosol. MAR00505 (EC 2.3.1.15), encoded by GPAM or GPAT3 or GPAT4 or GPAT2. PMID 12573444, 17170135, 17389595.
- nonadecanoyl-CoA + sn-glycerol-3-phosphate → 1-acylglycerol-3P-nanode + CoA in the cytosol. MAR00506 (EC 2.3.1.15), encoded by GPAM or GPAT3 or GPAT4 or GPAT2.
- eicosanoyl-CoA + sn-glycerol-3-phosphate → 1-acylglycerol-3P-eico + CoA in the cytosol. MAR00507 (EC 2.3.1.15), encoded by GPAM or GPAT3 or GPAT4 or GPAT2. PMID 12573444, 17170135, 17389595.
- (13Z)-eicosenoyl-CoA + sn-glycerol-3-phosphate → 1-acylglycerol-3P-13-eicose + CoA in the cytosol. MAR00508 (EC 2.3.1.15), encoded by GPAM or GPAT3 or GPAT4 or GPAT2. PMID 12573444, 17170135, 17389595.
- (11Z)-eicosenoyl-CoA + sn-glycerol-3-phosphate → 1-acylglycerol-3P-11-eico + CoA in the cytosol. MAR00509 (EC 2.3.1.15), encoded by GPAM or GPAT3 or GPAT4 or GPAT2. PMID 12573444, 17170135, 17389595.
- 9-eicosenoyl-CoA + sn-glycerol-3-phosphate → 1-acylglycerol-3P-9-eicose + CoA in the cytosol. MAR00510 (EC 2.3.1.15), encoded by GPAM or GPAT3 or GPAT4 or GPAT2. PMID 12573444, 17170135, 17389595.
- (8Z,11Z)-eicosadienoyl-CoA + sn-glycerol-3-phosphate → 1-acylglycerol-3P-8,11-eico + CoA in the cytosol. MAR00511 (EC 2.3.1.15), encoded by GPAM or GPAT3 or GPAT4 or GPAT2. PMID 12573444, 17170135, 17389595.
- (5Z,8Z,11Z)-eicosatrienoyl-CoA + sn-glycerol-3-phosphate → 1-acylglycerol-3P-5,8,11-eico + CoA in the cytosol. MAR00512 (EC 2.3.1.15), encoded by GPAM or GPAT3 or GPAT4 or GPAT2. PMID 12573444, 17170135, 17389595.
- heneicosanoyl-CoA + sn-glycerol-3-phosphate → 1-acylglycerol-3P-heneico + CoA in the cytosol. MAR00513 (EC 2.3.1.15), encoded by GPAM or GPAT3 or GPAT4 or GPAT2.
- docosanoyl-CoA + sn-glycerol-3-phosphate → 1-acylglycerol-3P-docosa + CoA in the cytosol. MAR00514 (EC 2.3.1.15), encoded by GPAM or GPAT3 or GPAT4 or GPAT2. PMID 12573444, 17170135, 17389595.
- (13Z)-docosenoyl-CoA + sn-glycerol-3-phosphate → 1-acylglycerol-3P-13-docose + CoA in the cytosol. MAR00515 (EC 2.3.1.15), encoded by GPAM or GPAT3 or GPAT4 or GPAT2. PMID 12573444, 17170135, 17389595.
- (11Z)-docosenoyl-CoA + sn-glycerol-3-phosphate → 1-acylglycerol-3P-11-docose + CoA in the cytosol. MAR00516 (EC 2.3.1.15), encoded by GPAM or GPAT3 or GPAT4 or GPAT2. PMID 12573444, 17170135, 17389595.
- sn-glycerol-3-phosphate + tricosanoyl-CoA → 1-acylglycerol-3P-trico + CoA in the cytosol. MAR00517 (EC 2.3.1.15), encoded by GPAM or GPAT3 or GPAT4 or GPAT2. PMID 12573444, 17170135, 17389595.
- sn-glycerol-3-phosphate + tetracosanoyl-CoA → 1-acylglycerol-3P-tetraco + CoA in the cytosol. MAR00518 (EC 2.3.1.15), encoded by GPAM or GPAT3 or GPAT4 or GPAT2. PMID 12573444, 17170135, 17389595.
- (15Z)-tetracosenoyl-CoA + sn-glycerol-3-phosphate → 1-acylglycerol-3P-15-tetra + CoA in the cytosol. MAR00519 (EC 2.3.1.15), encoded by GPAM or GPAT3 or GPAT4 or GPAT2. PMID 12573444, 17170135, 17389595.
- hexacosanoyl-CoA + sn-glycerol-3-phosphate → 1-acylglycerol-3P-hexacosa + CoA in the cytosol. MAR00520 (EC 2.3.1.15), encoded by GPAM or GPAT3 or GPAT4 or GPAT2. PMID 12573444, 17170135, 17389595.
- hexacosenoyl-CoA + sn-glycerol-3-phosphate → 1-acylglycerol-3P-hexecose + CoA in the cytosol. MAR00521 (EC 2.3.1.15), encoded by GPAM or GPAT3 or GPAT4 or GPAT2. PMID 12573444, 17170135, 17389595.
- linolenoyl-CoA + sn-glycerol-3-phosphate → 1-acylglycerol-3P-linolen + CoA in the cytosol. MAR00522 (EC 2.3.1.15), encoded by GPAM or GPAT3 or GPAT4 or GPAT2. PMID 12573444, 17170135, 17389595.
- (6Z,9Z,12Z,15Z)-octadecatetraenoyl-CoA + sn-glycerol-3-phosphate → 1-acylglycerol-3P-6,9,12,15-octa + CoA in the cytosol. MAR00523 (EC 2.3.1.15), encoded by GPAM or GPAT3 or GPAT4 or GPAT2. PMID 12573444, 17170135, 17389595.
- (8Z,11Z,14Z,17Z)-eicosatetraenoyl-CoA + sn-glycerol-3-phosphate → 1-acylglycerol-3P-8,11,14,17-eico + CoA in the cytosol. MAR00524 (EC 2.3.1.15), encoded by GPAM or GPAT3 or GPAT4 or GPAT2. PMID 12573444, 17170135, 17389595.
- (5Z,8Z,11Z,14Z,17Z)-eicosapentaenoyl-CoA + sn-glycerol-3-phosphate → 1-acylglycerol-3P-5,8,11,14,17-eico + CoA in the cytosol. MAR00525 (EC 2.3.1.15), encoded by GPAM or GPAT3 or GPAT4 or GPAT2. PMID 12573444, 17170135, 17389595.
- (7Z,10Z,13Z,16Z,19Z)-docosapentaenoyl-CoA + sn-glycerol-3-phosphate → 1-acylglycerol-3P-7,10,13,16,19-docosa + CoA in the cytosol. MAR00526 (EC 2.3.1.15), encoded by GPAM or GPAT3 or GPAT4 or GPAT2. PMID 12573444, 17170135, 17389595.
- (9Z,12Z,15Z,18Z,21Z)-tetracosapentaenoyl-CoA + sn-glycerol-3-phosphate → 1-acylglycerol-3P-9,12,15,18,21-tetra + CoA in the cytosol. MAR00527 (EC 2.3.1.15), encoded by GPAM or GPAT3 or GPAT4 or GPAT2. PMID 12573444, 17170135, 17389595.
- (6Z,9Z,12Z,15Z,18Z,21Z)-tetracosahexaenoyl-CoA + sn-glycerol-3-phosphate → 1-acylglycerol-3P-6,9,12,15,18,21-tetra + CoA in the cytosol. MAR00528 (EC 2.3.1.15), encoded by GPAM or GPAT3 or GPAT4 or GPAT2. PMID 12573444, 17170135, 17389595.
- (4Z,7Z,10Z,13Z,16Z,19Z)-docosahexaenoyl-CoA + sn-glycerol-3-phosphate → 1-acylglycerol-3P-4,7,10,13,16,19-doco + CoA in the cytosol. MAR00529 (EC 2.3.1.15), encoded by GPAM or GPAT3 or GPAT4 or GPAT2. PMID 12573444, 17170135, 17389595.
- (11Z,14Z,17Z)-eicosatrienoyl-CoA + sn-glycerol-3-phosphate → 1-acylglycerol-3P-11,14,17-eico + CoA in the cytosol. MAR00530 (EC 2.3.1.15), encoded by GPAM or GPAT3 or GPAT4 or GPAT2. PMID 12573444, 17170135, 17389595.
- 13,16,19-docosatrienoyl-CoA + sn-glycerol-3-phosphate → 1-acylglycerol-3P-13,16,19-doco + CoA in the cytosol. MAR00531 (EC 2.3.1.15), encoded by GPAM or GPAT3 or GPAT4 or GPAT2. PMID 12573444, 17170135, 17389595.
- 10,13,16,19-docosatetraenoyl-CoA + sn-glycerol-3-phosphate → 1-acylglycerol-3P-10,13,16,19-doco + CoA in the cytosol. MAR00532 (EC 2.3.1.15), encoded by GPAM or GPAT3 or GPAT4 or GPAT2. PMID 12573444, 17170135, 17389595.
- 12,15,18,21-tetracosatetraenoyl-CoA + sn-glycerol-3-phosphate → 1-acylglycerol-3P-12,15,18,21-tetra + CoA in the cytosol. MAR00533 (EC 2.3.1.15), encoded by GPAM or GPAT3 or GPAT4 or GPAT2. PMID 12573444, 17170135, 17389595.
- linoleoyl-CoA + sn-glycerol-3-phosphate → 1-acylglycerol-3P-lin + CoA in the cytosol. MAR00534 (EC 2.3.1.15), encoded by GPAM or GPAT3 or GPAT4 or GPAT2. PMID 12573444, 17170135, 17389595.
- gamma-linolenoyl-CoA + sn-glycerol-3-phosphate → 1-acylglycerol-3P-gamma-lin + CoA in the cytosol. MAR00535 (EC 2.3.1.15), encoded by GPAM or GPAT3 or GPAT4 or GPAT2. PMID 12573444, 17170135, 17389595.
- dihomo-gamma-linolenoyl-CoA + sn-glycerol-3-phosphate → 1-acylglycerol-3P-dihomo-gamma + CoA in the cytosol. MAR00536 (EC 2.3.1.15), encoded by GPAM or GPAT3 or GPAT4 or GPAT2. PMID 12573444, 17170135, 17389595.
- arachidonyl-CoA + sn-glycerol-3-phosphate → 1-acylglycerol-3P-arach + CoA in the cytosol. MAR00537 (EC 2.3.1.15), encoded by GPAM or GPAT3 or GPAT4 or GPAT2. PMID 12573444, 17170135, 17389595.
- (7Z,10Z,13Z,16Z)-docosatetraenoyl-CoA + sn-glycerol-3-phosphate → 1-acylglycerol-3P-7,10,13,16-docosa + CoA in the cytosol. MAR00538 (EC 2.3.1.15), encoded by GPAM or GPAT3 or GPAT4 or GPAT2. PMID 12573444, 17170135, 17389595.
- (9Z,12Z,15Z,18Z)-tetracosatetraenoyl-CoA + sn-glycerol-3-phosphate → 1-acylglycerol-3P-9,12,15,18-tetraco + CoA in the cytosol. MAR00539 (EC 2.3.1.15), encoded by GPAM or GPAT3 or GPAT4 or GPAT2. PMID 12573444, 17170135, 17389595.
- (6Z,9Z,12Z,15Z,18Z)-tetracosapentaenoyl-CoA + sn-glycerol-3-phosphate → 1-acylglycerol-3P-6,9,12,15,18-tetraco + CoA in the cytosol. MAR00540 (EC 2.3.1.15), encoded by GPAM or GPAT3 or GPAT4 or GPAT2. PMID 12573444, 17170135, 17389595.
- (4Z,7Z,10Z,13Z,16Z)-docosapentaenoyl-CoA + sn-glycerol-3-phosphate → 1-acylglycerol-3P-4,7,10,13,16-docosa + CoA in the cytosol. MAR00541 (EC 2.3.1.15), encoded by GPAM or GPAT3 or GPAT4 or GPAT2. PMID 12573444, 17170135, 17389595.
- (11Z,14Z)-eicosadienoyl-CoA + sn-glycerol-3-phosphate → 1-acylglycerol-3P-11,14-eicosa + CoA in the cytosol. MAR00542 (EC 2.3.1.15), encoded by GPAM or GPAT3 or GPAT4 or GPAT2. PMID 12573444, 17170135, 17389595.
- (13Z,16Z)-docosadienoyl-CoA + sn-glycerol-3-phosphate → 1-acylglycerol-3P-13,16-docosa + CoA in the cytosol. MAR00543 (EC 2.3.1.15), encoded by GPAM or GPAT3 or GPAT4 or GPAT2. PMID 12573444, 17170135, 17389595.
- 10,13,16-docosatrienoyl-CoA + sn-glycerol-3-phosphate → 1-acylglycerol-3P-10,13,16-docosa + CoA in the cytosol. MAR00544 (EC 2.3.1.15), encoded by GPAM or GPAT3 or GPAT4 or GPAT2. PMID 12573444, 17170135, 17389595.
- 1-acylglycerol-LD-TG1 pool + ATP → ADP + H+ + 1-acylglycerol-3P pool in the cytosol. ATP:acylglycerol 3-phosphotransferase (EC 2.7.1.94), encoded by AGK.
- 1-acylglycerol-3P pool + acyl-CoA pool → CoA + phosphatidate-LD-TAG pool in the cytosol. acyl-CoA:1-acyl-sn-glycerol-3-phosphate 2-O-acyltransferase (EC 2.3.1.51), encoded by ABHD5 or AGPAT4 or MBOAT2 or AGPAT5 or AGPAT3 or AGPAT2 or MBOAT1 or LCLAT1 or AGPAT1. PMID 16620771.
- H2O + phosphatidate-LD-TAG pool → 1,2-diacylglycerol-LD-TAG pool + Pi in the cytosol. 1,2-diacyl-sn-glycerol 3-phosphate phosphohydrolase (EC 3.1.3.4), encoded by PLPP1 or LPIN2 or PLPPR2 or PLPPR4 or PLPPR3 or LPIN3 or LPIN1 or PLPP2 or PLPP5 or PLPP3 or PLPP4. PMID 15258914, 8403799.
- 1-acylglycerol-LD-PC pool + ATP → ADP + H+ + 1-acylglycerol-3P pool in the cytosol. ATP:acylglycerol 3-phosphotransferase (EC 2.7.1.94), encoded by AGK.
- 1-acylglycerol-LD-PE pool + ATP → ADP + H+ + 1-acylglycerol-3P pool in the cytosol. ATP:acylglycerol 3-phosphotransferase (EC 2.7.1.94), encoded by AGK.
- 1-acylglycerol-LD-PS pool + ATP → ADP + H+ + 1-acylglycerol-3P pool in the cytosol. ATP:acylglycerol 3-phosphotransferase (EC 2.7.1.94), encoded by AGK.
- 1-acylglycerol-LD-PI pool + ATP → ADP + H+ + 1-acylglycerol-3P pool in the cytosol. ATP:acylglycerol 3-phosphotransferase (EC 2.7.1.94), encoded by AGK.
- 1-acylglycerol-LD-SM pool + ATP → ADP + H+ + 1-acylglycerol-3P pool in the cytosol. ATP:acylglycerol 3-phosphotransferase (EC 2.7.1.94), encoded by AGK.
- ethanolamine-phosphate + H2O → acetaldehyde + H+ + NH3 + Pi in the cytosol. ethanolamine-phosphate phosphate-lyase (deaminating (EC 4.2.3.2), encoded by ETNPPL. PMID 5498429.
- DHAP + H2O ⇌ glycerone + Pi in the extracellular. Glycerone phosphate phosphohydrolase (EC 3.1.3.1), encoded by ALPL or ALPP or ALPG or ALPI. PMID 1730777, 3042787.
- H2O + PC-LD pool → 2-lysolecithin pool + H+ + fatty acid pool in the lysosome. phosphatidylcholine 2-acylhydrolase (EC 3.1.1.4), encoded by PLA2G10 or PLA2G3 or PLA2G4C or PLA2G4A or PLA2G2D or PLA2G12A or PLA2G5 or PLA2G2F or PLA2G4D or PLB1 or PLA2G4F or PLA2G1B or PLAAT3 or PLA2G6 or PLA2G4E or PLA2G2A or PLA2G2E or PLA2G4B. PMID 11275266, 14744027, 7356635.
- 1-alkyl-2-acylglycerol + CDP-ethanolamine → 1-alkyl-2-acylglycerophosphoethanolamine + CMP + H+ in the cytosol. CDPethanolamine:1-alkyl-2-acylglycerol ethanolaminephosphotransferase (EC 2.7.8.1), encoded by CEPT1 or SELENOI.